Model Exported from COBRA Toolbox (jensenlab/BacterAI): Exchange and demand reactions
Organism: an organism or community that the file does not name
136 reactions.

Boundary reactions, extracellular space, both ways: Lactose; D-Fructose; Trehalose; L-Ascorbate; D-Glucose; Galactose; Maltose; Cellobiose; Sorbitol; D-Mannitol; D-Mannose; Sucrose; Salicin; Arbutin; Fructan; Galactosylglycerol; Galactinol; Epimelibiose; Melibiitol; Melibiose; Raffinose; Maltodextrin; Stachyose; L-Malate | (S)-Malate; N-Acetyl-D-glucosamine; Citrate; Succinate; Glycerol; D-Glycerate; Glycerophosphocholine; Glycerophosphoethanolamine; L-Cystine; L-Alanine; L-Arginine; L-Aspartate; L-Asparagine; L-Cysteine; L-Glutamate; L-Glutamine; Glycine; L-Histidine; L-Isoleucine; L-Leucine; L-Lysine; L-Methionine; L-Phenylalanine; L-Proline; L-Serine; L-Threonine; L-Tryptophan; L-Tyrosine; L-Valine; Shikimate; XTP; dCMP; Adenine; Guanine; Uracil; Cytosine; Thymine; Adenosine; Inosine; Uridine; Deoxyguanosine; Guanosine; Cytidine; Deoxyuridine; Deoxyadenosine; Deoxycytidine; Deoxyinosine; 4-Aminobenzoate; BIOT; Folate; Nicotinamide; Niacin; NADP; NAD; Pantothenate; Pyridoxal; Pyridoxamine; Pyridoxine; Riboflavin; Thiamin; Agmatine; Putrescine; Fe2+; Mg; Mn2+; Sodium (Na+); Zinc; Phosphate; Ammonium; Nitrite; Nitrate; Formate; Sulfate; H2CO3; H2O; CO2; Oxygen; Superoxide anion.

Boundary reactions, extracellular space, leaves the system: H+.

Boundary reactions, cytosol, leaves the system: Glycolaldehyde; N-Acetyl-L-glutamate; Glycerone; L-Inositol; (S,S)-2,3-Butanediol; Geranylgeranyl diphosphate; D-Aspartate; (S)-4,5-Dihydroxypentane-2,3-dione; 5-Methyltetrahydrofolate; Putrescine; Dextran(n=3); Dextrin(n=3); Levan(n=4); BIOT; Reduced ferredoxin; Reduced thioredoxin; Guanosine 3'-diphosphate 5'-triphosphate; Triphosphate; 7-Aminomethyl-7-carbaguanine; Dodecanoate; cis-3-Decenoyl-[acyl-carrier protein]; Sorbitol; D-Mannose; Hydroquinone; Salicyl alcohol; Oxidized glutathione; DNA 5-methylcytosine; Choline; Ethanolamine; Ammonium.

Boundary reactions, cytosol, both ways: tRNA(Met); tRNA(Asn); tRNA(Ala); DNA cytosine.